One subsystem of AGORA2 Aeromonas veronii AMC35, a genome-scale metabolic model of Aeromonas veronii AMC35, version 2.01: 8 reactions and 9 genes.

1. Ferrochelatase, Cytosol
   Fe2+ + Protoporphyrin => 2 H+ + Protoheme  (cytosol)
   Genes: HMPREF1170_RS11035

2. glutamate-1-semialdehyde aminotransferase, EC 5.4.3.8
   L-Glutamate 1-semialdehyde <=> 5-Amino-4-oxopentanoate  (cytosol)
   Genes: HMPREF1170_RS04565

3. Porphobilinogen Synthase, EC 4.2.1.24
   2 5-Amino-4-oxopentanoate => 2 H2O + H+ + Porphobilinogen  (cytosol)
   Genes: HMPREF1170_RS02545

4. Hydroxymethylbilane Synthase, EC 2.5.1.61, 4.3.1.8
   H2O + 4 Porphobilinogen => Hydroxymethylbilane + 4 Ammonium  (cytosol)
   Genes: HMPREF1170_RS00850

5. Uroporphyrinogen-Iii Synthase, EC 4.2.1.75
   Hydroxymethylbilane => H2O + Uroporphyrinogen III  (cytosol)
   Genes: HMPREF1170_RS00855 or (WP_005360479.1 or HMPREF1170_RS12390)

6. Uroporphyrinogen Decarboxylase (Uroporphyrinogen Iii), EC 4.1.1.37
   4 H+ + Uroporphyrinogen III => 4 CO2 + Coproporphyrinogen III  (cytosol)
   Genes: HMPREF1170_RS18750

7. Coproporphyrinogen Oxidase (O2 Required), EC 1.3.3.3
   Coproporphyrinogen III + 2 H+ + O2 => 2 CO2 + 2 H2O + Protoporphyrinogen IX  (cytosol)
   Genes: HMPREF1170_RS03410

8. uroporphyrinogen decarboxylase (uroporphyrinogen I), EC 4.1.1.37
   UroporphyrinogenI + 4 H+ => 4 CO2 + Coproporphyrinogen I  (cytosol)
   Genes: HMPREF1170_RS18750

Genes: HMPREF1170_RS03410, HMPREF1170_RS11035, HMPREF1170_RS04565, HMPREF1170_RS00850, HMPREF1170_RS02545, HMPREF1170_RS00855, WP_005360479.1, HMPREF1170_RS12390, HMPREF1170_RS18750

Subsystem: Heme synthesis